Exchange and demand reactions in an organism or community that the file does not name
Subsystem of Pseudomonas_SEED_model (YongNie-PKU/GSMM-models), a genome-scale metabolic model of an organism or community that the file does not name. It holds 104 reactions.

Boundary reactions, extracellular_0, both ways: H+; Fumarate; Urea; Succinate; L-methionine R-oxide; Pb; PPi; Salicin; L-Proline; Na+; Cd2+; GLUM; D-Fructose; H2O; Ubiquinone-8; Ubiquinol-8; Ca2+; Cu2+; Glycerol-3-phosphate; D-Mannitol; (R)-3-Hydroxybutanoate; NH3; L-Arginine; Ornithine; Malonate; Maltose; Nicotinamide ribonucleotide; Glycerol; L-Methionine; Zn2+; Palmitate; L-Histidine; Sucrose; Dulcose; Spermidine; L-Serine; D-Methionine; N-Acetyl-D-glucosamine; L-Alanine; Ursin; Putrescine; Allantoin; Amylotriose; Sorbitol; D-Alanine; Cytosine; D-Galactonate; Mg; K+; D-Mannose; Thiamin; L-Lactate; BET; Phosphate; L-Tryptophan; Sulfate; fe3; Myristic acid; Co2+; L-Methionine S-oxide; 2-Oxoglutarate; Hg2+; Aminoethanol; D-Glucose; TRHL; HYXN; H2S2O3; Maltohexaose; L-Tyrosine; O2; Choline; Uracil; L-Glutamine; ocdca; L-Phenylalanine; L-Malate; L-Lysine; CO2; L-Isoleucine; Cl-; Menaquinone 7; Heme; Mn2+; Glycine; ARSENOBETAINE; Cbl; L-Glutamate; hexanesulfonate; GABA; ethanesulfonate; Taurine; D-Serine; XAN; L-Aspartate; Isethionate; butanesulfonate; L-Cysteate; MOPS; Sulfoacetate; methanesulfonate; Folate.
Boundary reactions, cytosol_0, both ways: glycogen(n-1); S-Adenosyl-4-methylthio-2-oxobutanoate; Biomass.